Inorganic Ion Transport and Metabolism in Merdibacter massiliensis Marseille P3254
Subsystem of EMBL GEMs Merdibacter massiliensis Marseille P3254, a genome-scale metabolic model of Merdibacter massiliensis Marseille P3254. It holds 18 reactions and 7 genes.
The model file names no subsystems; reactions are grouped by the subsystem or pathway that their identifiers have in BiGG, VMH, KEGG or MetaCyc, so a group may be only a fragment of its pathway.

- Calcium [cytosol] + Sodium [periplasm] <=> Sodium [cytosol] + Calcium [periplasm]. Calcium / sodium antiporter (1:1), encoded by WP_075877776.1.
- H+ [cytosol] + 2 Chloride [periplasm] => 2 Chloride [cytosol] + H+ [periplasm]. Chloride transport out via proton antiport (2:1) (periplasm), encoded by WP_075877754.1.
- Co2+ [cytosol] + H+ [periplasm] => H+ [cytosol] + Co2+ [periplasm]. Cobalt (Co+2) transport out via proton antiport (periplasm), encoded by WP_075878298.1.
- Enterochelin + 3 H2O => 3 2,3-dihydroxybenzoylserine + 3 H+ in the cytosol. Enterochelin Esterase (EC 3.1.1), no gene assigned.
- Hydrogen sulfide + 2 O2 => 2 H+ + Sulfate in the cytosol. Hydrogen sulfide oxidation, no gene assigned.
- H+ [periplasm] + Potassium [periplasm] => H+ [cytosol] + Potassium [cytosol]. Potassium transport in via proton symport (periplasm), encoded by WP_075877816.1.
- ATP [cytosol] + H2O [cytosol] + Magnesium [periplasm] => ADP [cytosol] + H+ [cytosol] + Magnesium [cytosol] + Phosphate [cytosol]. Magnesium (Mg+2) ABC transporter (ubtake, periplasm) (EC 3.6.3.2), encoded by WP_075877896.1 or WP_075878157.1.
- Nitrous oxide [periplasm] <=> Nitrous oxide [cytosol]. Nitrious oxide transport (diffusion), spontaneous (no gene).
- Ammonium [periplasm] <=> Ammonium [cytosol]. Ammonia reversible transport (periplasm), spontaneous (no gene).
- Zinc [cytosol] + H+ [periplasm] => H+ [cytosol] + Zinc [periplasm]. Zinc (Zn+2) transport out via proton antiport (periplasm), encoded by WP_075878298.1.
- Cadmium [cytosol] + H+ [periplasm] => H+ [cytosol] + Cadmium [periplasm]. Cadmium (Cd+2) transport out via proton antiport (periplasm), encoded by WP_075878298.1.
- Cadmium [periplasm] => Cadmium [cytosol]. Cadmium (+2) transport in via permease (no H+), no gene assigned.
- ATP [cytosol] + Cu2+ [cytosol] + H2O [cytosol] => ADP [cytosol] + H+ [cytosol] + Phosphate [cytosol] + Cu2+ [periplasm]. Copper (Cu+2) ABC transporter (periplasm) (EC 3.6.3.4), encoded by WP_075877944.1.
- Cu2+ [periplasm] => Cu2+ [cytosol]. Copper transport in via permease (no H+), no gene assigned.
- Fe2+ [cytosol] + H+ [periplasm] => H+ [cytosol] + Fe2+ [periplasm]. Iron (Fe+2) transport out via proton antiport (periplasm), encoded by WP_075878298.1.
- Fe2+ [periplasm] => Fe2+ [cytosol]. Iron (+2) transport in via permease (no H+), no gene assigned.
- Nickel [cytosol] + H+ [periplasm] => H+ [cytosol] + Nickel [periplasm]. Nickle (Ni+2) transport out via proton antiport (periplasm), encoded by WP_075878298.1.
- ATP [cytosol] + H2O [cytosol] + Nickel [periplasm] => ADP [cytosol] + H+ [cytosol] + Nickel [cytosol] + Phosphate [cytosol]. Nickel transport via ABC system (uptake, periplasm) (EC 3.6.3.24), encoded by WP_075878157.1.

Genes: WP_075877776.1, WP_075878298.1, WP_075877754.1, WP_075877944.1, WP_075877816.1, WP_075877896.1, WP_075878157.1